Phenylpropanoid biosynthesis in Bacillus atrophaeus ATCC 9372 1
Subsystem of AGORA2 Bacillus atrophaeus ATCC 9372 1, a genome-scale metabolic model of Bacillus atrophaeus ATCC 9372 1, version 2.01. It holds 4 reactions and 2 genes.

- Coniferaldehyde + Water + Nicotinamide adenine dinucleotide phosphate <-> Ferulate + 2 proton + Nicotinamide adenine dinucleotide phosphate - reduced in the cytosol. Coniferyl aldehyde:NADP oxidoreductase, encoded by BATRMS_RS04680 or WP_003325217.1.
- Coniferaldehyde + Water + Nicotinamide adenine dinucleotide <-> Ferulate + 2 proton + Nicotinamide adenine dinucleotide - reduced in the cytosol. Coniferyl aldehyde:NAD oxidoreductase, encoded by BATRMS_RS04680 or WP_003325217.1.
- Water + Nicotinamide adenine dinucleotide phosphate + Sinapaldehyde <-> 2 proton + Nicotinamide adenine dinucleotide phosphate - reduced + Sinapate in the cytosol. sinapoyl aldehyde:NADP oxidoreductase, encoded by BATRMS_RS04680 or WP_003325217.1.
- Water + Nicotinamide adenine dinucleotide + Sinapaldehyde <-> 2 proton + Nicotinamide adenine dinucleotide - reduced + Sinapate in the cytosol. sinapoyl aldehyde:NAD oxidoreductase, encoded by BATRMS_RS04680 or WP_003325217.1.

Genes: BATRMS_RS04680, WP_003325217.1